AGORA2 Cutibacterium acnes HL082PA1: Transport, extracellular (part 1 of 3)
Organism: Cutibacterium acnes HL082PA1
462 reactions and 121 genes.

reaction | equation | compartment | EC | gene rule | PMID
Transport of D-Glucuronate (in),1-hydroxy S-ibuprofen-glucuronide | 1-hydroxy S-ibuprofen-glucuronide [extracellular space] → 1-hydroxy S-ibuprofen-glucuronide [cytosol] | several | - | 765120.3.803_58.peg | -
beta-glucuronidase reaction product export,1-hydroxy S-ibuprofen | 1-hydroxy S-ibuprofen [cytosol] → 1-hydroxy S-ibuprofen [extracellular space] | several | - | - | -
transport of D-Glucuronate 1-OH-midazolam-glucuronide | 1-OH-midazolam-glucuronide [extracellular space] → 1-OH-midazolam-glucuronide [cytosol] | several | - | 765120.3.803_58.peg | -
beta-glucuronidase reaction product export 1-OH-midazolam | 1-OH-midazolam [cytosol] → 1-OH-midazolam [extracellular space] | several | - | - | -
2-Demethylmenaquinone 8 uptake via ABC transporter | 2-Demethylmenaquinone 8 [extracellular space] + ATP [cytosol] + H2O [cytosol] → 2-Demethylmenaquinone 8 [cytosol] + ADP [cytosol] + H+ [cytosol] + phosphate [cytosol] | several | - | - | -
transport of D-Glucuronate 2-hydroxy-atorvastatin-acyl-glucuronide | 2-hydroxy-atorvastatin-acyl-glucuronide [extracellular space] → 2-hydroxy-atorvastatin-acyl-glucuronide [cytosol] | several | - | 765120.3.803_58.peg | -
beta-glucuronidase reaction product export 2-hydroxy-atorvastatin-acid / ortho-hydroxy-atorvastatin acid | 2-hydroxy-atorvastatin-acid / ortho-hydroxy-atorvastatin acid [cytosol] → 2-hydroxy-atorvastatin-acid / ortho-hydroxy-atorvastatin acid [extracellular space] | several | - | - | -
transport of D-Glucuronate 2-hydroxy-atorvastatin-lactone-glucuronide | 2-hydroxy-atorvastatin-lactone-glucuronide [extracellular space] → 2-hydroxy-atorvastatin-lactone-glucuronide [cytosol] | several | - | 765120.3.803_58.peg | -
beta-glucuronidase reaction product export 2-hydroxy-atorvastatin-lactone / ortho-hydroxy-atorvastatin lactone | 2-hydroxy-atorvastatin-lactone / ortho-hydroxy-atorvastatin lactone [cytosol] → 2-hydroxy-atorvastatin-lactone / ortho-hydroxy-atorvastatin lactone [extracellular space] | several | - | - | -
Transport of D-Glucuronate (in),2-hydroxy S-ibuprofen-glucuronide | 2-hydroxy S-ibuprofen-glucuronide [extracellular space] → 2-hydroxy S-ibuprofen-glucuronide [cytosol] | several | - | 765120.3.803_58.peg | -
beta-glucuronidase reaction product export,2-hydroxy-S-ibuprofen | 2-hydroxy-S-ibuprofen [cytosol] → 2-hydroxy-S-ibuprofen [extracellular space] | several | - | - | -
transport of D-Glucuronate 2-Hydroxy Carbamazepine Glucuronide | 2-Hydroxy Carbamazepine Glucuronide [extracellular space] → 2-Hydroxy Carbamazepine Glucuronide [cytosol] | several | - | 765120.3.803_58.peg | -
beta-glucuronidase reaction product export 2-Hydroxycarbamazepine | 2-Hydroxycarbamazepine [cytosol] → 2-Hydroxycarbamazepine [extracellular space] | several | - | - | -
transport of D-Glucuronate 2-Hydroxymetronidazole Glucuronide | 2-Hydroxymetronidazole Glucuronide [extracellular space] → 2-Hydroxymetronidazole Glucuronide [cytosol] | several | - | 765120.3.803_58.peg | -
beta-glucuronidase reaction product export 2-Hydroxymetronidazole | 2-Hydroxymetronidazole [cytosol] → 2-Hydroxymetronidazole [extracellular space] | several | - | - | -
Transport of D-Glucuronate (in),3-hydroxy S-ibuprofen-glucuronide | 3-hydroxy S-ibuprofen-glucuronide [extracellular space] → 3-hydroxy S-ibuprofen-glucuronide [cytosol] | several | - | 765120.3.803_58.peg | -
beta-glucuronidase reaction product export,3-hydroxy S-ibuprofen | 3-hydroxy S-ibuprofen [cytosol] → 3-hydroxy S-ibuprofen [extracellular space] | several | - | - | -
beta-glucuronidase reaction product export 3-methoxy-acetaminophen | 3-methoxy-acetaminophen [cytosol] → 3-methoxy-acetaminophen [extracellular space] | several | - | - | -
transport of D-Glucuronate 3-Hydroxy Carbamazepine Glucuronide | 3-Hydroxy Carbamazepine Glucuronide [extracellular space] → 3-Hydroxy Carbamazepine Glucuronide [cytosol] | several | - | 765120.3.803_58.peg | -
beta-glucuronidase reaction product export 3-Hydroxycarbamazepine | 3-Hydroxycarbamazepine [cytosol] → 3-Hydroxycarbamazepine [extracellular space] | several | - | - | -
transport of D-Glucuronate 3-Hydroxydesloratadine Glucuronide | 3-Hydroxydesloratadine Glucuronide [extracellular space] → 3-Hydroxydesloratadine Glucuronide [cytosol] | several | - | 765120.3.803_58.peg | -
beta-glucuronidase reaction product export 3-Hydroxydesloratadine | 3-Hydroxydesloratadine [cytosol] → 3-Hydroxydesloratadine [extracellular space] | several | - | - | -
transport of D-Glucuronate 3-Hydroxy N-Desethylamiodarone Glucuronide (3-Hydroxy_MDEA_Glc) (M15) | 3-Hydroxy N-Desethylamiodarone Glucuronide (3-Hydroxy_MDEA_Glc) (M15) [extracellular space] → 3-Hydroxy N-Desethylamiodarone Glucuronide (3-Hydroxy_MDEA_Glc) (M15) [cytosol] | several | - | 765120.3.803_58.peg | -
beta-glucuronidase reaction product export 3-Hydroxy N-Desethylamiodarone (3-Hydroxy_MDEA) (M8) | 3-Hydroxy N-Desethylamiodarone (3-Hydroxy_MDEA) (M8) [cytosol] → 3-Hydroxy N-Desethylamiodarone (3-Hydroxy_MDEA) (M8) [extracellular space] | several | - | - | -
transport of D-Glucuronate 3-Hydroxymorphinan O-Glucuronide | 3-Hydroxymorphinan O-Glucuronide [extracellular space] → 3-Hydroxymorphinan O-Glucuronide [cytosol] | several | - | 765120.3.803_58.peg | -
beta-glucuronidase reaction product export 3-Hydroxymorphinan | 3-Hydroxymorphinan [cytosol] → 3-Hydroxymorphinan [extracellular space] | several | - | - | -
transport of D-Glucuronate 4-Dehydroxytempol 1-O-Glucuronide | 4-Dehydroxytempol 1-O-Glucuronide [extracellular space] → 4-Dehydroxytempol 1-O-Glucuronide [cytosol] | several | - | 765120.3.803_58.peg | -
beta-glucuronidase reaction product export 4-Dehydroxytempol | 4-Dehydroxytempol [cytosol] → 4-Dehydroxytempol [extracellular space] | several | - | - | -
transport of D-Glucuronate 4-OH-midazolam-glucuronide | 4-OH-midazolam-glucuronide [extracellular space] → 4-OH-midazolam-glucuronide [cytosol] | several | - | 765120.3.803_58.peg | -
beta-glucuronidase reaction product export 4-OH-midazolam | 4-OH-midazolam [cytosol] → 4-OH-midazolam [extracellular space] | several | - | - | -
transport of D-Glucuronate 4-Hydroxydiclofenac Glucuronide | 4-Hydroxydiclofenac Glucuronide [extracellular space] → 4-Hydroxydiclofenac Glucuronide [cytosol] | several | - | 765120.3.803_58.peg | -
beta-glucuronidase reaction product export 4-Hydroxydiclofenac | 4-Hydroxydiclofenac [cytosol] → 4-Hydroxydiclofenac [extracellular space] | several | - | - | -
transport of D-Glucuronate 4-Hydroxybenzyl Ketoprofen Glucuronide | 4-Hydroxybenzyl Ketoprofen Glucuronide [extracellular space] → 4-Hydroxybenzyl Ketoprofen Glucuronide [cytosol] | several | - | 765120.3.803_58.peg | -
beta-glucuronidase reaction product export 4-Hydroxybenzyl Ketoprofen | 4-Hydroxybenzyl Ketoprofen [cytosol] → 4-Hydroxybenzyl Ketoprofen [extracellular space] | several | - | - | -
transport of D-Glucuronate 4-Hydroxy Levamisole Glucuronide | 4-Hydroxy Levamisole Glucuronide [extracellular space] → 4-Hydroxy Levamisole Glucuronide [cytosol] | several | - | 765120.3.803_58.peg | -
beta-glucuronidase reaction product export 4-Hydroxy Levamisole (M1) | 4-Hydroxy Levamisole (M1) [cytosol] → 4-Hydroxy Levamisole (M1) [extracellular space] | several | - | - | -
transport of D-Glucuronate 4-Hydroxymethamphetamine Glucuronide | 4-Hydroxymethamphetamine Glucuronide [extracellular space] → 4-Hydroxymethamphetamine Glucuronide [cytosol] | several | - | 765120.3.803_58.peg | -
beta-glucuronidase reaction product export 4-Hydroxymethamphetamine | 4-Hydroxymethamphetamine [cytosol] → 4-Hydroxymethamphetamine [extracellular space] | several | - | - | -
transport of D-Glucuronate 4-Hydroxypropranolol Glucuronide | 4-Hydroxypropranolol Glucuronide [extracellular space] → 4-Hydroxypropranolol Glucuronide [cytosol] | several | - | 765120.3.803_58.peg | -
beta-glucuronidase reaction product export 4-Hydroxypropanolol | 4-Hydroxypropanolol [cytosol] → 4-Hydroxypropanolol [extracellular space] | several | - | - | -
transport of D-Glucuronate 4-Hydroxy Triazolam Glucuronide | 4-Hydroxy Triazolam Glucuronide [extracellular space] → 4-Hydroxy Triazolam Glucuronide [cytosol] | several | - | 765120.3.803_58.peg | -
beta-glucuronidase reaction product export 4-Hydroxytriazolam | 4-Hydroxytriazolam [cytosol] → 4-Hydroxytriazolam [extracellular space] | several | - | - | -
transport of D-Glucuronate 4-Hydroxyvoriconazole Glucuronide | 4-Hydroxyvoriconazole Glucuronide [extracellular space] → 4-Hydroxyvoriconazole Glucuronide [cytosol] | several | - | 765120.3.803_58.peg | -
beta-glucuronidase reaction product export 4-Hydroxyvoriconazole | 4-Hydroxyvoriconazole [cytosol] → 4-Hydroxyvoriconazole [extracellular space] | several | - | - | -
transport of D-Glucuronate 5-hydroxy-fluvastatin-glucuronide | 5-hydroxy-fluvastatin-glucuronide [extracellular space] → 5-hydroxy-fluvastatin-glucuronide [cytosol] | several | - | 765120.3.803_58.peg | -
beta-glucuronidase reaction product export 5-hydroxy-fluvastatin | 5-hydroxy-fluvastatin [cytosol] → 5-hydroxy-fluvastatin [extracellular space] | several | - | - | -
transport of D-Glucuronate 5-Hydroxy-Sulfapyridine-O-Glucuronide | 5-Hydroxy-Sulfapyridine-O-Glucuronide [extracellular space] → 5-Hydroxy-Sulfapyridine-O-Glucuronide [cytosol] | several | - | 765120.3.803_58.peg | -
beta-glucuronidase reaction product export 5-Hydroxy-Sulfapyridine | 5-Hydroxy-Sulfapyridine [cytosol] → 5-Hydroxy-Sulfapyridine [extracellular space] | several | - | - | -
transport of D-Glucuronate 6-beta-OH-gliclazide-glucuronide | 6-beta-OH-gliclazide-glucuronide [extracellular space] → 6-beta-OH-gliclazide-glucuronide [cytosol] | several | - | 765120.3.803_58.peg | -
beta-glucuronidase reaction product export 6-beta-OH-gliclazide | 6-beta-OH-gliclazide [cytosol] → 6-beta-OH-gliclazide [extracellular space] | several | - | - | -
transport of D-Glucuronate 6-hydroxy-fluvastatin-glucuronide | 6-hydroxy-fluvastatin-glucuronide [extracellular space] → 6-hydroxy-fluvastatin-glucuronide [cytosol] | several | - | 765120.3.803_58.peg | -
beta-glucuronidase reaction product export 6-hydroxy-fluvastatin | 6-hydroxy-fluvastatin [cytosol] → 6-hydroxy-fluvastatin [extracellular space] | several | - | - | -
Transport of D-Glucuronate (in),7-beta-OH-gliclazide-glucuronide | 7-beta-OH-gliclazide-glucuronide [extracellular space] → 7-beta-OH-gliclazide-glucuronide [cytosol] | several | - | 765120.3.803_58.peg | -
beta-glucuronidase reaction product export,7-beta-OH-gliclazide | 7-beta-OH-gliclazide [cytosol] → 7-beta-OH-gliclazide [extracellular space] | several | - | - | -
transport of D-Glucuronate 7-hydroxy-Efavirenz Glucuronide | 7-hydroxy-Efavirenz Glucuronide [extracellular space] → 7-hydroxy-Efavirenz Glucuronide [cytosol] | several | - | 765120.3.803_58.peg | -
beta-glucuronidase reaction product export 7-hydroxy-Efavirenz | 7-hydroxy-Efavirenz [cytosol] → 7-hydroxy-Efavirenz [extracellular space] | several | - | - | -
transport of D-Glucuronate 8 14-Dihydroxyefavirenz Glucuronide | 8,14-Dihydroxyefavirenz Glucuronide [extracellular space] → 8,14-Dihydroxyefavirenz Glucuronide [cytosol] | several | - | 765120.3.803_58.peg | -
beta-glucuronidase reaction product export 8 14-Dihydroxyefavirenz | 8,14-Dihydroxyefavirenz [cytosol] → 8,14-Dihydroxyefavirenz [extracellular space] | several | - | - | -
transport of D-Glucuronate 8-hydroxy-Efavirenz Glucuronide | 8-hydroxy-Efavirenz Glucuronide [extracellular space] → 8-hydroxy-Efavirenz Glucuronide [cytosol] | several | - | 765120.3.803_58.peg | -
beta-glucuronidase reaction product export 8-hydroxy-Efavirenz | 8-hydroxy-Efavirenz [cytosol] → 8-hydroxy-Efavirenz [extracellular space] | several | - | - | -
N-Acetyl-D-glucosamine transport via PEP:Pyr PTS | N-acetyl-D-glucosamine [extracellular space] + Phosphoenolpyruvate [cytosol] → N-acetyl-D-glucosamine 6-phosphate(2-) [cytosol] + Pyruvate [cytosol] | several | 2.7.1.69 | HMPREF9618_RS09290 and HMPREF9618_RS00590 and HMPREF9618_RS00590 and unknown gene | -
transport of D-Glucuronate Acetaminophen glucuronide | Acetaminophen glucuronide [extracellular space] → Acetaminophen glucuronide [cytosol] | several | - | 765120.3.803_58.peg | -
transport of D-Glucuronate Acetaminophen Glucuronide | Acetaminophen Glucuronide [extracellular space] → Acetaminophen Glucuronide [cytosol] | several | - | 765120.3.803_58.peg | -
beta-glucuronidase reaction product export Acetaminophen | acetaminophen/ paracetamol [cytosol] → acetaminophen/ paracetamol [extracellular space] | several | - | - | -
R acetoin diffusion | (R)-Acetoin [extracellular space] ⇌ (R)-Acetoin [cytosol] | several | - | - | -
transport of D-Glucuronate Acetyl 4-Aminobenzoylglycine Glucuronide | Acetyl 4-Aminobenzoylglycine Glucuronide [extracellular space] → Acetyl 4-Aminobenzoylglycine Glucuronide [cytosol] | several | - | 765120.3.803_58.peg | -
beta-glucuronidase reaction product export Acetyl 4-Aminobenzoylglycine | Acetyl 4-Aminobenzoylglycine [cytosol] → Acetyl 4-Aminobenzoylglycine [extracellular space] | several | - | - | -
acetate transporter | Acetate [extracellular space] ⇌ Acetate [cytosol] | several | - | - | -
Adenosylcobalamin transport via ABC system | Adenosylcobalamin [extracellular space] + ATP [cytosol] + H2O [cytosol] → Adenosylcobalamin [cytosol] + ADP [cytosol] + H+ [cytosol] + phosphate [cytosol] | several | - | 765120.3.427_56.peg or 765120.3.665_55.peg or 765120.3.667_56.peg or 765120.3.668_54.peg | -
L-alanyl-L-aspartate transport via ABC system | L-alanyl-L-aspartate [extracellular space] + ATP [cytosol] + H2O [cytosol] → ADP [cytosol] + L-alanyl-L-aspartate [cytosol] + H+ [cytosol] + phosphate [cytosol] | several | - | HMPREF9618_RS10410 or (HMPREF9618_RS10415 or HMPREF9618_RS03415) or HMPREF9618_RS06365 or HMPREF9618_RS10430 | -
L-alanyl-L-glutamine transport via ABC system | L-alanyl-L-glutamine [extracellular space] + ATP [cytosol] + H2O [cytosol] → ADP [cytosol] + L-alanyl-L-glutamine [cytosol] + H+ [cytosol] + phosphate [cytosol] | several | - | HMPREF9618_RS10410 or (HMPREF9618_RS03415 or HMPREF9618_RS10415) or HMPREF9618_RS06365 or HMPREF9618_RS10430 | -
L-alanyl-L-glutamate transport via ABC system | L-alanyl-L-glutamate [extracellular space] + ATP [cytosol] + H2O [cytosol] → ADP [cytosol] + L-alanyl-L-glutamate [cytosol] + H+ [cytosol] + phosphate [cytosol] | several | - | HMPREF9618_RS10410 or (HMPREF9618_RS03415 or HMPREF9618_RS10415) or HMPREF9618_RS06365 or HMPREF9618_RS10430 | -
L-alanylglycine transport via ABC system | L-alanylglycine [extracellular space] + ATP [cytosol] + H2O [cytosol] → ADP [cytosol] + L-alanylglycine [cytosol] + H+ [cytosol] + phosphate [cytosol] | several | - | HMPREF9618_RS10410 or (HMPREF9618_RS03415 or HMPREF9618_RS10415) or HMPREF9618_RS06365 or HMPREF9618_RS10430 | -
L-alanyl-L-histidine transport via ABC system | L-alanyl-L-histidine [extracellular space] + ATP [cytosol] + H2O [cytosol] → ADP [cytosol] + L-alanyl-L-histidine [cytosol] + H+ [cytosol] + phosphate [cytosol] | several | - | HMPREF9618_RS10410 or (HMPREF9618_RS10415 or HMPREF9618_RS03415) or HMPREF9618_RS06365 or HMPREF9618_RS10430 | -
L-alanyl-L-leucine transport via ABC system | L-alanyl-L-leucine [extracellular space] + ATP [cytosol] + H2O [cytosol] → ADP [cytosol] + L-alanyl-L-leucine [cytosol] + H+ [cytosol] + phosphate [cytosol] | several | - | HMPREF9618_RS10410 or (HMPREF9618_RS10415 or HMPREF9618_RS03415) or HMPREF9618_RS06365 or HMPREF9618_RS10430 | -
Transport of Alanine via Pat4 | L-alanine [extracellular space] ⇌ L-alanine [cytosol] | several | - | 765120.3.191.peg or 765120.3.877.peg or 765120.3.878.peg or 765120.3.1220.peg | -
L-alanyl-L-threonine transport via ABC system | L-alanyl-L-threonine [extracellular space] + ATP [cytosol] + H2O [cytosol] → ADP [cytosol] + L-alanyl-L-threonine [cytosol] + H+ [cytosol] + phosphate [cytosol] | several | - | HMPREF9618_RS10410 or (HMPREF9618_RS10415 or HMPREF9618_RS03415) or HMPREF9618_RS06365 or HMPREF9618_RS10430 | -
L-alanine transport in via proton symport | L-alanine [extracellular space] + H+ [extracellular space] → L-alanine [cytosol] + H+ [cytosol] | several | - | HMPREF9618_RS05260 | -
Allatoin transport in via proton symport | Allantoin [extracellular space] + H+ [extracellular space] ⇌ Allantoin [cytosol] + H+ [cytosol] | several | - | (HMPREF9618_RS00325 or HMPREF9618_RS06860) or WP_002520332.1 | -
transport of D-Glucuronate 4-Hydroxyalprazolam Glucuronide | 4-Hydroxyalprazolam Glucuronide [extracellular space] → 4-Hydroxyalprazolam Glucuronide [cytosol] | several | - | 765120.3.803_58.peg | -
beta-glucuronidase reaction product export 4-Hydroxyalprazolam | 4-Hydroxyalprazolam [cytosol] → 4-Hydroxyalprazolam [extracellular space] | several | - | - | -
transport of D-Glucuronate Alpha-Hydroxyalprazolam Glucuronide | Alpha-Hydroxyalprazolam Glucuronide [extracellular space] → Alpha-Hydroxyalprazolam Glucuronide [cytosol] | several | - | 765120.3.803_58.peg | -
beta-glucuronidase reaction product export Alpha-Hydroxyalprazolam | Alpha-Hydroxyalprazolam [cytosol] → Alpha-Hydroxyalprazolam [extracellular space] | several | - | - | -
transport of D-Glucuronate Desmethylalfentanil Glucuronide (AM14 Glucuronide) | Desmethylalfentanil Glucuronide (AM14 Glucuronide) [extracellular space] → Desmethylalfentanil Glucuronide (AM14 Glucuronide) [cytosol] | several | - | 765120.3.803_58.peg | -
beta-glucuronidase reaction product export Desmethylalfentanil (AM14) | Desmethylalfentanil (AM14) [cytosol] → Desmethylalfentanil (AM14) [extracellular space] | several | - | - | -
beta-glucuronidase reaction product export AM1c (cyclosporine) | AM1c (cyclosporine) [cytosol] → AM1c (cyclosporine) [extracellular space] | several | - | - | -
transport of D-Glucuronate AM1c-glucuronide (cyclosporine) | AM1c-glucuronide (cyclosporine) [extracellular space] → AM1c-glucuronide (cyclosporine) [cytosol] | several | - | 765120.3.803_58.peg | -
transport of D-Glucuronate N-(4-Hydroxyphenyl)Propanamide Glucuronide (AM5 Glucuronide) | N-(4-Hydroxyphenyl)Propanamide Glucuronide (AM5 Glucuronide) [extracellular space] → N-(4-Hydroxyphenyl)Propanamide Glucuronide (AM5 Glucuronide) [cytosol] | several | - | 765120.3.803_58.peg | -
beta-glucuronidase reaction product export N-(4-Hydroxyphenyl)Propanamide (AM5) | N-(4-Hydroxyphenyl)Propanamide (AM5) [cytosol] → N-(4-Hydroxyphenyl)Propanamide (AM5) [extracellular space] | several | - | - | -
transport of D-Glucuronate Desmethylnoralfentanil Glucuronide (AM6 Glucuronide) | Desmethylnoralfentanil Glucuronide (AM6 Glucuronide) [extracellular space] → Desmethylnoralfentanil Glucuronide (AM6 Glucuronide) [cytosol] | several | - | 765120.3.803_58.peg | -
beta-glucuronidase reaction product export Desmethylnoralfentanil (AM6) | Desmethylnoralfentanil (AM6) [cytosol] → Desmethylnoralfentanil (AM6) [extracellular space] | several | - | - | -
transport of D-Glucuronate Carboxylamiodarone Glucuronide (M19) | Carboxylamiodarone Glucuronide (M19) [extracellular space] → Carboxylamiodarone Glucuronide (M19) [cytosol] | several | - | 765120.3.803_58.peg | -
beta-glucuronidase reaction product export Carboxylamiodarone (M12) | Carboxylamiodarone (M12) [cytosol] → Carboxylamiodarone (M12) [extracellular space] | several | - | - | -
transport of D-Glucuronate Amiodarone Glucuronide (M16) | Amiodarone Glucuronide (M16) [extracellular space] → Amiodarone Glucuronide (M16) [cytosol] | several | - | 765120.3.803_58.peg | -
beta-glucuronidase reaction product export Amiodarone | Amiodarone [cytosol] → Amiodarone [extracellular space] | several | - | - | -
transport of D-Glucuronate Amantadine M6 Glucuronide | Amantadine M6 Glucuronide [extracellular space] → Amantadine M6 Glucuronide [cytosol] | several | - | 765120.3.803_58.peg | -
beta-glucuronidase reaction product export Oxidation Product Of M3 M6 | Oxidation Product Of M3 M6 [cytosol] → Oxidation Product Of M3 M6 [extracellular space] | several | - | - | -
transport of D-Glucuronate 4-Aminobenzoylglycine Glucuronide | 4-Aminobenzoylglycine Glucuronide [extracellular space] → 4-Aminobenzoylglycine Glucuronide [cytosol] | several | - | 765120.3.803_58.peg | -
beta-glucuronidase reaction product export 4-Aminobenzoylglycine | 4-Aminobenzoylglycine [cytosol] → 4-Aminobenzoylglycine [extracellular space] | several | - | - | -
arbutin transport via PEP:Pyr PTS | Arbutin [extracellular space] + Phosphoenolpyruvate [cytosol] → Arbutin 6-phosphate [cytosol] + Pyruvate [cytosol] | several | - | unknown gene and HMPREF9618_RS02620 and HMPREF9618_RS09290 and HMPREF9618_RS02620 and HMPREF9618_RS02620 | -
L-arabinose transport via ABC system | D-Arabinose [extracellular space] + ATP [cytosol] + H2O [cytosol] → ADP [cytosol] + D-Arabinose [cytosol] + H+ [cytosol] + phosphate [cytosol] | several | - | - | -
L-asparagine reversible transport via proton symport | L-asparagine [extracellular space] + H+ [extracellular space] ⇌ L-asparagine [cytosol] + H+ [cytosol] | several | - | - | -
beta-glucuronidase reaction product export atorvastatin-acid | atorvastatin-acid [cytosol] → atorvastatin-acid [extracellular space] | several | - | - | -
transport of D-Glucuronate atorvastatin-acyl-glucuronide / G2 | atorvastatin-acyl-glucuronide / G2 [extracellular space] → atorvastatin-acyl-glucuronide / G2 [cytosol] | several | - | 765120.3.803_58.peg | -
transport of D-Glucuronate atorvastatin-ether-glucuronide -G1 | atorvastatin-ether-glucuronide -G1 [extracellular space] → atorvastatin-ether-glucuronide -G1 [cytosol] | several | - | 765120.3.803_58.peg | -
transport of D-Glucuronate atorvastatin-lactone-ether-glucuronide / G3 | atorvastatin-lactone-ether-glucuronide / G3 [extracellular space] → atorvastatin-lactone-ether-glucuronide / G3 [cytosol] | several | - | 765120.3.803_58.peg | -
beta-glucuronidase reaction product export atorvastatin-lactone | atorvastatin-lactone [cytosol] → atorvastatin-lactone [extracellular space] | several | - | - | -
transport of D-Glucuronate Bis-(P-Hydroxy-Phenyl)-Pyridyl-2-Methane Glucuronide | Bis-(P-Hydroxy-Phenyl)-Pyridyl-2-Methane Glucuronide [extracellular space] → Bis-(P-Hydroxy-Phenyl)-Pyridyl-2-Methane Glucuronide [cytosol] | several | - | 765120.3.803_58.peg | -
beta-glucuronidase reaction product export (Bis-(P-Hydroxyphenyl)-Pyridyl-2-Methane | (Bis-(P-Hydroxyphenyl)-Pyridyl-2-Methane [cytosol] → (Bis-(P-Hydroxyphenyl)-Pyridyl-2-Methane [extracellular space] | several | - | - | -
beta-glucuronidase reaction product export BILR 355 | BILR 355 [cytosol] → BILR 355 [extracellular space] | several | - | - | -
transport of D-Glucuronate BILR M10 | BILR M10 [extracellular space] → BILR M10 [cytosol] | several | - | 765120.3.803_58.peg | -
transport of D-Glucuronate BILR M12 | BILR M12 [extracellular space] → BILR M12 [cytosol] | several | - | 765120.3.803_58.peg | -
beta-glucuronidase reaction product export BILR M14 | BILR M14 [cytosol] → BILR M14 [extracellular space] | several | - | - | -
transport of D-Glucuronate BILR M15 | BILR M15 [extracellular space] → BILR M15 [cytosol] | several | - | 765120.3.803_58.peg | -
transport of D-Glucuronate BILR M16 | BILR M16 [extracellular space] → BILR M16 [cytosol] | several | - | 765120.3.803_58.peg | -
beta-glucuronidase reaction product export BILR M7 | BILR M7 [cytosol] → BILR M7 [extracellular space] | several | - | - | -
transport of D-Glucuronate Bosentan Glucuronide | Bosentan Glucuronide [extracellular space] → Bosentan Glucuronide [cytosol] | several | - | 765120.3.803_58.peg | -
beta-glucuronidase reaction product export Bosentan | Bosentan [cytosol] → Bosentan [extracellular space] | several | - | - | -
Biotin transport via ABC system | ATP [cytosol] + Biotin [extracellular space] + H2O [cytosol] → ADP [cytosol] + Biotin [cytosol] + H+ [cytosol] + phosphate [cytosol] | several | - | 765120.3.1574_18.peg or 765120.3.1575_17.peg | -
transport of D-Glucuronate Benzoic acid glucuronide | Benzoic Acid Glucuronide [extracellular space] → Benzoic Acid Glucuronide [cytosol] | several | - | 765120.3.803_58.peg | -
beta-glucuronidase reaction product export Benzoate | benzoate [cytosol] → benzoate [extracellular space] | several | - | - | -
Transport of D-Glucuronate (in),S-carboxy ibuprofen glucuronide | S-carboxy ibuprofen glucuronide [extracellular space] → S-carboxy ibuprofen glucuronide [cytosol] | several | - | 765120.3.803_58.peg | -
beta-glucuronidase reaction product export,S-carboxy ibuprofen | S-carboxy ibuprofen [cytosol] → S-carboxy ibuprofen [extracellular space] | several | - | - | -
Calcium transport via proton antiport, irreversible | calcium(2+) [extracellular space] + H+ [cytosol] → calcium(2+) [cytosol] + H+ [extracellular space] | several | - | - | -
Cob(1)alamin transport via ABC system | ATP [cytosol] + Cob(I)alamin [extracellular space] + H2O [cytosol] → ADP [cytosol] + Cob(I)alamin [cytosol] + H+ [cytosol] + phosphate [cytosol] | several | 3.6.3.33 | HMPREF9618_RS08130 and unknown gene and HMPREF9618_RS08135 and unknown gene | -
Cob(II)alamin transport via ABC system | ATP [cytosol] + Cob(II)alamin [extracellular space] + H2O [cytosol] → ADP [cytosol] + Cob(II)alamin [cytosol] + H+ [cytosol] + phosphate [cytosol] | several | - | unknown gene and HMPREF9618_RS08130 and HMPREF9618_RS08135 | -
transport of D-Glucuronate Carbamazepine Glucuronide | Carbamazepine Glucuronide [extracellular space] → Carbamazepine Glucuronide [cytosol] | several | - | 765120.3.803_58.peg | -
beta-glucuronidase reaction product export Carbamazepine | Carbamazepine [cytosol] → Carbamazepine [extracellular space] | several | - | - | -
cadmium transport out via ABC system | ATP [cytosol] + Cadmium [cytosol] + H2O [cytosol] → ADP [cytosol] + Cadmium [extracellular space] + H+ [cytosol] + phosphate [cytosol] | several | 3.6.3.3, 3.6.3.46 | HMPREF9618_RS07015 or HMPREF9618_RS00665 | -
cadmium transport out via antiport, reversible | Cadmium [cytosol] + H+ [extracellular space] + potassium [extracellular space] ⇌ Cadmium [extracellular space] + H+ [cytosol] + potassium [cytosol] | several | - | HMPREF9618_RS03200 | -
potassium transport via uniport reversible (facilitated diffusion) | potassium [extracellular space] ⇌ potassium [cytosol] | several | - | - | -
potassium proton antiporter irreversible | H+ [extracellular space] + potassium [cytosol] → H+ [cytosol] + potassium [extracellular space] | several | - | HMPREF9618_RS02360 or HMPREF9618_RS02365 | -
H+/K+ Gastric/Non-Gastric P-ATPase And ABC ATPase | ATP [cytosol] + H2O [cytosol] + potassium [extracellular space] → ADP [cytosol] + H+ [extracellular space] + potassium [cytosol] + phosphate [cytosol] | several | 3.6.3.10, 3.6.3.12 | HMPREF9618_RS08185 or HMPREF9618_RS08180 or HMPREF9618_RS08190 | -
Zinc transport out via antiport | H+ [extracellular space] + potassium [extracellular space] + Zinc [cytosol] ⇌ H+ [cytosol] + potassium [cytosol] + Zinc [extracellular space] | several | - | HMPREF9618_RS03200 | -
zinc transport via ABC system | ATP [cytosol] + H2O [cytosol] + Zinc [extracellular space] → ADP [cytosol] + H+ [cytosol] + phosphate [cytosol] + Zinc [cytosol] | several | 3.6.3.5 | HMPREF9618_RS00305 and (HMPREF9618_RS0111480 or HMPREF9618_RS06170 or HMPREF9618_RS00315) and (HMPREF9618_RS06160 or HMPREF9618_RS00295) | -
transport of D-Glucuronate CD6168 Glucuronide | CD6168 Glucuronide [extracellular space] → CD6168 Glucuronide [cytosol] | several | - | 765120.3.803_58.peg | -
beta-glucuronidase reaction product export CD6168 | CD6168 [cytosol] → CD6168 [extracellular space] | several | - | - | -
cellobiose transport via PEPPyr PTS | cellobiose [extracellular space] + Phosphoenolpyruvate [cytosol] → 6-Phospho-beta-D-glucosyl-(1,4)-D-glucose [cytosol] + Pyruvate [cytosol] | several | - | HMPREF9618_RS02800 and HMPREF9618_RS02805 | -
L-cysteinylglycine transport via ABC system | ATP [cytosol] + L-cysteinylglycine [extracellular space] + H2O [cytosol] → ADP [cytosol] + L-cysteinylglycine [cytosol] + H+ [cytosol] + phosphate [cytosol] | several | - | HMPREF9618_RS10410 or (HMPREF9618_RS10415 or HMPREF9618_RS03415) or HMPREF9618_RS06365 or HMPREF9618_RS10430 | -
transport of D-Glucuronate Chloramphenicol 3-Glucuronide | Chloramphenicol 3-Glucuronide [extracellular space] → Chloramphenicol 3-Glucuronide [cytosol] | several | - | 765120.3.803_58.peg | -
beta-glucuronidase reaction product export Chloramphenicol | Chloramphenicol [cytosol] → Chloramphenicol [extracellular space] | several | - | - | -
transport of D-Glucuronate Carboxycelecoxib Glucuronide | Carboxycelecoxib Glucuronide [extracellular space] → Carboxycelecoxib Glucuronide [cytosol] | several | - | 765120.3.803_58.peg | -
beta-glucuronidase reaction product export Carboxycelecoxib | Carboxycelecoxib [cytosol] → Carboxycelecoxib [extracellular space] | several | - | - | -
transport of D-Glucuronate Celecoxib Glucuronide | Celecoxib Glucuronide [extracellular space] → Celecoxib Glucuronide [cytosol] | several | - | 765120.3.803_58.peg | -
beta-glucuronidase reaction product export Celecoxib | Celecoxib [cytosol] → Celecoxib [extracellular space] | several | - | - | -
beta-glucuronidase reaction product export Clopidogrel Carboxylic Acid | Clopidogrel Carboxylic Acid [cytosol] → Clopidogrel Carboxylic Acid [extracellular space] | several | - | - | -
transport of D-Glucuronate Clopidogrel Acyl-Beta-D-Glucuronide | Clopidogrel Acyl-Beta-D-Glucuronide [extracellular space] → Clopidogrel Acyl-Beta-D-Glucuronide [cytosol] | several | - | 765120.3.803_58.peg | -
CO2 Transporter via Diffusion | CO2 [extracellular space] ⇌ CO2 [cytosol] | several | - | - | -
cobalt transport in/out via permease (no H+) | Co2+ [cytosol] ⇌ Co2+ [extracellular space] | several | - | HMPREF9618_RS05510 | -
beta-glucuronidase reaction product export cerivastatin-M1 | cerivastatin-M1 [cytosol] → cerivastatin-M1 [extracellular space] | several | - | - | -
beta-glucuronidase reaction product export cerivastatin-M23 | cerivastatin-M23 [cytosol] → cerivastatin-M23 [extracellular space] | several | - | - | -
cytosine transport inout via proton symporter | cytosine [extracellular space] + H+ [extracellular space] ⇌ cytosine [cytosol] + H+ [cytosol] | several | - | (unknown gene and WP_002522673.1) or (HMPREF9618_RS06860 or HMPREF9618_RS00325) | -
transport of D-Glucuronate cerivastatin-M1-glucuronide | cerivastatin-M1-glucuronide [extracellular space] → cerivastatin-M1-glucuronide [cytosol] | several | - | 765120.3.803_58.peg | -